One subsystem of AGORA2 Salmonella enterica subsp enterica serovar Enteritidis str 607307 6, a genome-scale metabolic model of Salmonella enterica subsp enterica serovar Enteritidis str 607307 6, version 2.01: 10 reactions and 10 genes.

- (S)-3-hydroxybutanoyl-CoA(4-) <-> (R)-3-hydroxybutanoyl-CoA(4-) in the cytosol. (S)-3-Hydroxybutanoyl-coa[c] 3-epimerase (EC 5.1.2.3), encoded by SEEE3076_RS27305 or SEEE3076_RS29305.
- (R)-3-hydroxybutyrate + NAD+ <-> Acetoacetate + H+ + NADH in the cytosol. (R)-3-Hydroxybutanoate:NAD+ oxidoreductase (EC 1.1.1.30), encoded by SEEE3076_RS45960.
- Acetoacetyl-CoA + Acetate <-> Acetoacetate + Acetyl-CoA in the cytosol. Acetyl-CoA:acetoacetyl-CoA transferase, reversible (EC 2.8.3.8), encoded by SEEE3076_RS36400 and SEEE3076_RS36400.
- 4-Hydroxybutanoate + Acetyl-CoA <-> 4-Hydroxybutyryl-CoA + Acetate in the cytosol. acetyl-CoA: 4-hydroxybutanoate CoA transferase (EC 2.8.3.-), encoded by SEEE3076_RS44930.
- Acetate + Butanoyl-CoA <-> Acetyl-CoA + Butyrate in the cytosol. Acetyl-CoA:butyrate-CoA transferase, reversible (EC 2.8.3.8), encoded by SEEE3076_RS36400 and SEEE3076_RS36400.
- FAD + glutaryl-CoA(5-) + H+ -> crotonoyl-CoA(4-) + CO2 + FADH2 in the cytosol. glutaryl-CoA dehydrogenase (EC 1.3.8.6), no gene assigned.
- crotonoyl-CoA(4-) + H+ + NADH <-> Butanoyl-CoA + NAD+ in the cytosol. acyl-CoA dehydrogenase (butanoyl-CoA) (EC 1.3.8.1), encoded by SEEE3076_RS32155.
- Hydroxymethylglutaryl-CoA -> Acetoacetate + Acetyl-CoA in the cytosol. Hydroxymethylglutaryl-CoA lyase (EC 4.1.3.4), encoded by SEEE3076_RS44920.
- H2O + NAD+ + Succinic semialdehyde <-> 2 H+ + NADH + Succinate in the cytosol. succinate-semialdehyde dehydrogenase (NAD), reversible (EC 1.2.1.16, 1.2.1.24), encoded by SEEE3076_RS35585 or SEEE3076_RS26750.
- H2O + NADP+ + Succinic semialdehyde <-> 2 H+ + NADPH + Succinate in the cytosol. succinate-semialdehyde dehydrogenase (NADP), reversible (EC 1.2.1.16), encoded by SEEE3076_RS43020.

Genes: SEEE3076_RS27305, SEEE3076_RS29305, SEEE3076_RS36400, SEEE3076_RS44930, SEEE3076_RS32155, SEEE3076_RS45960, SEEE3076_RS44920, SEEE3076_RS35585, SEEE3076_RS26750, SEEE3076_RS43020

Subsystem: Butanoate metabolism